WholeCellRBC (SBRG/MASSpy): Glutathione metabolism
Organism: an organism or community that the file does not name
3 reactions.
The model file names no subsystems; reactions are grouped by the subsystem or pathway that their identifiers have in BiGG, VMH, KEGG or MetaCyc, so a group may be only a fragment of its pathway.

1. Gamma-glutamylcyclotransferase (GGLUCT)
   5 L Glutamyl L alanine [extracellular space] <=> L-Alanine [cytosol] + 5-Oxoproline [cytosol]

2. 5-Oxoproline amidohydrolase (ATP-hydrolysing) (ir) (OPAH), EC 3.5.2.9
   ATP + 2 H2O + 5-Oxoproline <=> ADP + L-Glutamate + H+ + phosphate  (cytosol)

3. Glutathione peridoxase (GTHPi), EC 1.11.1.9
   2 Reduced glutathione + Hydrogen peroxide <=> Oxidized glutathione + 2 H2O  (cytosol)